One subsystem of output_pathwaytools_CFT073 (PaulineGHG/aucomana), a genome-scale metabolic model of an organism or community that the file does not name: 3 reactions and 3 genes.

reaction | equation | compartment | EC | gene rule | PMID
RXN-7101 | 2 a [biotin carboxyl-carrier protein]-N6-biotinyl-L-lysine -> a [biotin carboxyl-carrier-protein dimer]-N6-biotinyl-L-lysine | cytosol | - | - | -
Biotin carboxylase | a [biotin carboxyl-carrier-protein dimer]-N6-biotinyl-L-lysine + hydrogencarbonate + ATP -> phosphate + a [carboxyl-carrier protein dimer]-N6-carboxybiotinyl-L-lysine + ADP + H+ | cytosol | - | c4012 | -
Acetyl-coenzyme A carboxylase carboxyl transferase subunit beta | acetyl-CoA + a [carboxyl-carrier protein dimer]-N6-carboxybiotinyl-L-lysine -> malonyl-CoA + a [biotin carboxyl-carrier-protein dimer]-N6-biotinyl-L-lysine | cytosol | - | (c4012) or (c2861) or (c0223) | -

Genes: c4012, c2861, c0223

Subsystem: biotin-carboxyl carrier protein assembly